Fatty Acid Degradation in an organism or community that the file does not name
Subsystem of Mycobacterium_SEED_model (GalanVE/MeIA_2025_Bioinformatica), a genome-scale metabolic model of an organism or community that the file does not name. It holds 13 reactions and 47 genes.
The model file names no subsystems; reactions are grouped by the subsystem or pathway that their identifiers have in BiGG, VMH, KEGG or MetaCyc, so a group may be only a fragment of its pathway.

1. Octanoyl-CoA:oxygen 2-oxidoreductase, EC 1.3.3.6, 1.3.99.-, 1.3.99.13
   FAD + H+ + Octanoyl-CoA <-> FADH2 + (2E)-Octenoyl-CoA  (cytosol_0)
   Genes: fig|6666666.1447716.peg.634 or fig|6666666.1447716.peg.83

2. (S)-3-Hydroxybutanoyl-CoA:NAD+ oxidoreductase, EC 1.1.1.211, 1.1.1.35
   NAD + (S)-3-Hydroxybutyryl-CoA <-> NADH + H+ + Acetoacetyl-CoA  (cytosol_0)
   Genes: ((fig|6666666.1447716.peg.866 or fig|6666666.1447716.peg.770 or fig|6666666.1447716.peg.772 or fig|6666666.1447716.peg.4162 or fig|6666666.1447716.peg.919) and fig|6666666.1447716.peg.866) or (fig|6666666.1447716.peg.770 or fig|6666666.1447716.peg.866 or fig|6666666.1447716.peg.772 or fig|6666666.1447716.peg.919 or fig|6666666.1447716.peg.4162)

3. Acetyl-CoA:acetyl-CoA C-acetyltransferase, EC 2.3.1.9
   2 Acetyl-CoA <-> CoA + Acetoacetyl-CoA  (cytosol_0)
   Genes: fig|6666666.1447716.peg.865 or (fig|6666666.1447716.peg.4515 or fig|6666666.1447716.peg.3002 or fig|6666666.1447716.peg.1480 or fig|6666666.1447716.peg.611 or fig|6666666.1447716.peg.1897 or fig|6666666.1447716.peg.624 or fig|6666666.1447716.peg.1211 or fig|6666666.1447716.peg.3519 or fig|6666666.1447716.peg.1013 or fig|6666666.1447716.peg.381) or (fig|6666666.1447716.peg.1211 or fig|6666666.1447716.peg.3890 or fig|6666666.1447716.peg.3519 or fig|6666666.1447716.peg.1013 or fig|6666666.1447716.peg.2079 or fig|6666666.1447716.peg.611 or fig|6666666.1447716.peg.1480)

4. Lauroyl-CoA:(acceptor) 2,3-oxidoreductase, EC 1.3.3.6, 1.3.99.-, 1.3.99.13
   FAD + H+ + Lauroyl-CoA <-> FADH2 + (2E)-Dodecenoyl-CoA  (cytosol_0)
   Genes: fig|6666666.1447716.peg.634 or fig|6666666.1447716.peg.83

5. Decanoyl-CoA:(acceptor) 2,3-oxidoreductase, EC 1.3.3.6, 1.3.99.-, 1.3.99.13
   FAD + H+ + Decanoyl-CoA <-> FADH2 + (2E)-Decenoyl-CoA  (cytosol_0)
   Genes: fig|6666666.1447716.peg.83 or fig|6666666.1447716.peg.634

6. Glutaryl-CoA:(acceptor) 2,3-oxidoreductase (decarboxylating), EC 1.3.99.7
   FAD + H+ + Glutaryl-CoA <-> CO2 + Crotonyl-CoA + FADH2  (cytosol_0)
   Genes: fig|6666666.1447716.peg.4682 or fig|6666666.1447716.peg.837

7. Butanoyl-CoA:oxygen 2-oxidoreductase, EC 1.3.3.6, 1.3.8.1, 1.3.99.-
   Crotonyl-CoA + FADH2 -> FAD + H+ + Butyryl-CoA  (cytosol_0)
   Genes: fig|6666666.1447716.peg.4611 or (fig|6666666.1447716.peg.634 or fig|6666666.1447716.peg.83)

8. (S)-3-Hydroxybutanoyl-CoA hydro-lyase, EC 4.2.1.-, 4.2.1.17, 4.2.1.55
   (S)-3-Hydroxybutyryl-CoA <-> H2O + Crotonyl-CoA  (cytosol_0)
   Genes: fig|6666666.1447716.peg.2506 or fig|6666666.1447716.peg.973 or fig|6666666.1447716.peg.318 or fig|6666666.1447716.peg.3177 or fig|6666666.1447716.peg.3441 or fig|6666666.1447716.peg.851 or fig|6666666.1447716.peg.4643 or fig|6666666.1447716.peg.918 or fig|6666666.1447716.peg.1510 or fig|6666666.1447716.peg.3922 or fig|6666666.1447716.peg.4661 or fig|6666666.1447716.peg.4503 or fig|6666666.1447716.peg.995 or fig|6666666.1447716.peg.849 or fig|6666666.1447716.peg.4236 or fig|6666666.1447716.peg.3337 or fig|6666666.1447716.peg.2782

9. primary_alcohol:NAD+ oxidoreductase, EC 1.1.1.1, 1.1.1.71
   NAD + 1-Alcohol <-> NADH + H+ + RCHO  (cytosol_0)
   Genes: fig|6666666.1447716.peg.2121 or fig|6666666.1447716.peg.2078 or fig|6666666.1447716.peg.3459 or fig|6666666.1447716.peg.4463 or fig|6666666.1447716.peg.4446 or fig|6666666.1447716.peg.997 or fig|6666666.1447716.peg.4633

10. Tetradecanoyl-CoA:(acceptor) 2,3-oxidoreductase, EC 1.3.3.6, 1.3.99.-, 1.3.99.13
   FAD + H+ + Myristoyl-CoA <-> FADH2 + (2E)-Tetradecenoyl-CoA  (cytosol_0)
   Genes: fig|6666666.1447716.peg.634 or fig|6666666.1447716.peg.83

11. (S)-3-Hydroxybutanoyl-CoA 3-epimerase, EC 5.1.2.3
   (S)-3-Hydroxybutyryl-CoA <-> (R)-3-Hydroxybutanoyl-CoA  (cytosol_0)
   Genes: fig|6666666.1447716.peg.866 or fig|6666666.1447716.peg.866

12. Palmitoyl-CoA:oxygen 2-oxidoreductase, EC 1.3.3.6, 1.3.8.9, 1.3.99.-
   FAD + H+ + Palmitoyl-CoA <-> FADH2 + (2E)-Hexadecenoyl-CoA  (cytosol_0)
   Genes: fig|6666666.1447716.peg.634 or fig|6666666.1447716.peg.83

13. Hexanoyl-CoA:(acceptor) 2,3-oxidoreductase, EC 1.3.3.6, 1.3.8.1, 1.3.99.-
   FAD + H+ + Hexanoyl-CoA <-> FADH2 + (2E)-Hexenoyl-CoA  (cytosol_0)
   Genes: fig|6666666.1447716.peg.83 or fig|6666666.1447716.peg.634